# Cardiolipin Biosynthesis CL(18:4(6Z,9Z,12Z,15Z)/20:2(11Z,14Z)/18:4(6Z,9Z,12Z,15Z)/20:4(5Z,8Z,11Z,14Z)) (SMP0246510)

Organism: Homo sapiens
Category: Metabolic

## Description
Cardiolipin (CL) is an important component of the inner mitochondrial membrane where it constitutes about 20% of the total lipid composition. It is essential for the optimal function of numerous enzymes that are involved in mitochondrial energy metabolism (Wikipedia). Cardiolipin biosynthesis occurs mainly in the mitochondria, but there also exists an alternative synthesis route for CDP-diacylglycerol that takes place in the endoplasmic reticulum. This second route may supplement this pathway. All membrane-localized enzymes are coloured dark green in the image. First, dihydroxyacetone phosphate (or glycerone phosphate) from glycolysis is used by the cytosolic enzyme glycerol-3-phosphate dehydrogenase [NAD(+)] to synthesize sn-glycerol 3-phosphate. Second, the mitochondrial outer membrane enzyme glycerol-3-phosphate acyltransferase esterifies an acyl-group to the sn-1 position of sn-glycerol 3-phosphate to form 1-acyl-sn-glycerol 3-phosphate (lysophosphatidic acid or LPA). Third, the enzyme 1-acyl-sn-glycerol-3-phosphate acyltransferase converts LPA into phosphatidic acid (PA or 1,2-diacyl-sn-glycerol 3-phosphate) by esterifying an acyl-group to the sn-2 position of the glycerol backbone. PA is then transferred to the inner mitochondrial membrane to continue cardiolipin synthesis. Fourth, magnesium-dependent phosphatidate cytidylyltransferase catalyzes the conversion of PA into CDP-diacylglycerol. Fifth, CDP-diacylglycerol--glycerol-3-phosphate 3-phosphatidyltransferase synthesizes phosphatidylglycerophosphate (PGP). Sixth, phosphatidylglycerophosphatase and protein-tyrosine phosphatase dephosphorylates PGP to form phosphatidylglycerol (PG). Last, cardiolipin synthase catalyzes the synthesis of cardiolipin by transferring a phosphatidyl group from a second CDP-diacylglycerol to PG. It requires a divalent metal cation cofactor.

## Proteins
Glycerol-3-phosphate dehydrogenase [NAD(+)], cytoplasmic (GPD1, P21695); 1-Acyl-sn-glycerol-3-phosphate acyltransferase epsilon (AGPAT5, Q9NUQ2); Phosphatidate cytidylyltransferase 2 (CDS2, O95674); CDP-diacylglycerol--glycerol-3-phosphate 3-phosphatidyltransferase, mitochondrial (PGS1, Q32NB8); Phosphatidylglycerophosphatase and protein-tyrosine phosphatase 1 (PTPMT1, Q8WUK0); Cardiolipin synthase (CRLS1, Q9UJA2); Glycerol-3-phosphate acyltransferase

## Genes in the diagram
GPAM

## Metabolites
Coenzyme A; Cytidine monophosphate; Cytidine triphosphate; Dihydroxyacetone phosphate; Eicosadienoyl-CoA; Glycerol 3-phosphate; Hydrogen Ion; LysoPA(18:4(6Z,9Z,12Z,15Z)/0:0); NAD; NADH; PA(18:4(6Z,9Z,12Z,15Z)/20:2(11Z,14Z)); PG(16:0/16:0); Phosphate; Pyrophosphate; Stearidonoyl-CoA; Water

## Reactions among these elements
1. Dihydroxyacetone phosphate + NADH => Glycerol 3-phosphate + NAD; catalysed by Glycerol-3-phosphate dehydrogenase [NAD(+)], cytoplasmic (GPD1)
2. Stearidonoyl-CoA + Glycerol 3-phosphate => Coenzyme A + LysoPA(18:4(6Z,9Z,12Z,15Z)/0:0); catalysed by Glycerol-3-phosphate acyltransferase (GPAM)
3. LysoPA(18:4(6Z,9Z,12Z,15Z)/0:0) + Eicosadienoyl-CoA => Coenzyme A + PA(18:4(6Z,9Z,12Z,15Z)/20:2(11Z,14Z)); catalysed by 1-Acyl-sn-glycerol-3-phosphate acyltransferase epsilon

## References
PMID 16678169, PMID 21173190, PMID 22409430, PMID 18238778, PMID 24549054, PMID 7772607, PMID 14702039, PMID 17974005